Histidine metabolism in Psychrobacter cryohalolentis
Subsystem of Psychrobacter_cryohalolentis_S24_bc20_testmultiplegenomes (TheMEMOLab/SalmonMicrobialGenomeAtlas_SMGA), a genome-scale metabolic model of Psychrobacter cryohalolentis. It holds 14 reactions and 21 genes.
The model file names no subsystems; reactions are grouped by the subsystem or pathway that their identifiers have in BiGG, VMH, KEGG or MetaCyc, so a group may be only a fragment of its pathway.

- ATP + 5-Phospho-alpha-D-ribose 1-diphosphate → H+ + Diphosphate + 1-(5-Phosphoribosyl)-ATP in the cytosol. 1 5 phospho D ribosyl ATP diphosphate phospho alpha D ribosyl transferase (EC 2.4.2.17), encoded by Psychrobacter_cryohalolentis_S24_bc20__testmultiplegenomes.RAST.CDS.709 or Psychrobacter_cryohalolentis_S24_bc20__testmultiplegenomes.RAST.CDS.2374.
- H2O + 1-(5-Phosphoribosyl)-ATP → 2 H+ + Diphosphate + 1-(5-Phosphoribosyl)-AMP in the cytosol. Phosphoribosyl ATP pyrophosphohydrolase (EC 3.6.1.31), encoded by Psychrobacter_cryohalolentis_S24_bc20__testmultiplegenomes.RAST.CDS.2496.
- H2O + 1-(5-Phosphoribosyl)-AMP ⇌ 1-(5-Phosphoribosyl)-5-[(5-phosphoribosylamino)methylideneamino]imidazole-4-carboxamide in the cytosol. 1 5 phospho D ribosyl AMP 1 6 hydrolase (EC 3.5.4.19), encoded by Psychrobacter_cryohalolentis_S24_bc20__testmultiplegenomes.RAST.CDS.2496.
- H+ + 1-(5-Phosphoribosyl)-5-[(5-phosphoribosylamino)methylideneamino]imidazole-4-carboxamide ⇌ 5-[(5-phospho-1-deoxyribulos-1-ylamino)methylideneamino]-1-(5-phosphoribosyl)imidazole-4-carboxamide in the cytosol. N 5 Phospho D ribosylformimino 5 amino 1 5 phospho D ribosyl 4 imidazolecarboxamide ketol isomerase (EC 5.3.1.16), encoded by Psychrobacter_cryohalolentis_S24_bc20__testmultiplegenomes.RAST.CDS.2603.
- L-Glutamine + 5-[(5-phospho-1-deoxyribulos-1-ylamino)methylideneamino]-1-(5-phosphoribosyl)imidazole-4-carboxamide → 2 H+ + L-Glutamate + D-erythro-1-(Imidazol-4-yl)glycerol 3-phosphate + 5-Amino-1-(5-Phospho-D-ribosyl)imidazole-4-carboxamide in the cytosol. R04558 (EC 2.4.2.-, 4.1.3.-, 4.3.2.10), encoded by Psychrobacter_cryohalolentis_S24_bc20__testmultiplegenomes.RAST.CDS.2621 or Psychrobacter_cryohalolentis_S24_bc20__testmultiplegenomes.RAST.CDS.2571.
- D-erythro-1-(Imidazol-4-yl)glycerol 3-phosphate → H2O + 3-(Imidazol-4-yl)-2-oxopropyl phosphate in the cytosol. D erythro 1 Imidazol 4 ylglycerol 3 phosphate hydro lyase (EC 4.2.1.19), encoded by Psychrobacter_cryohalolentis_S24_bc20__testmultiplegenomes.RAST.CDS.2622.
- 2-Oxoglutarate + L-Histidinol phosphate ⇌ L-Glutamate + 3-(Imidazol-4-yl)-2-oxopropyl phosphate in the cytosol. 5 Amino 2 oxopentanoate 2 oxoglutarate aminotransferase (EC 2.6.1.9), encoded by Psychrobacter_cryohalolentis_S24_bc20__testmultiplegenomes.RAST.CDS.2372 and Psychrobacter_cryohalolentis_S24_bc20__testmultiplegenomes.RAST.CDS.1337.
- L-Glutamate + Formamide → H2O + N-Formimidoyl-L-glutamate in the cytosol. N Formimino L glutamate formiminohydrolase (EC 3.5.3.8), encoded by Psychrobacter_cryohalolentis_S24_bc20__testmultiplegenomes.RAST.CDS.2100 or Psychrobacter_cryohalolentis_S24_bc20__testmultiplegenomes.RAST.CDS.1022.
- H2O + H+ + 4-Imidazolone-5-propanoate → N-Formimidoyl-L-glutamate in the cytosol. 4 imidazolone 5 propanoate amidohydrolase (EC 3.5.2.7), encoded by Psychrobacter_cryohalolentis_S24_bc20__testmultiplegenomes.RAST.CDS.1021 or Psychrobacter_cryohalolentis_S24_bc20__testmultiplegenomes.RAST.CDS.2101.
- H+ + 4-Imidazolone-5-propanoate ⇌ H2O + Urocanate in the cytosol. 4 5 Dihydro 4 oxo 5 imidazolepropanoate hydro lyase (EC 4.2.1.49), encoded by Psychrobacter_cryohalolentis_S24_bc20__testmultiplegenomes.RAST.CDS.2097 or Psychrobacter_cryohalolentis_S24_bc20__testmultiplegenomes.RAST.CDS.1025.
- NAD+ + L-Histidinol ⇌ H+ + NADH + histl_L in the cytosol. L Histidinol NAD plus oxidoreductase (EC 1.1.1.23), encoded by Psychrobacter_cryohalolentis_S24_bc20__testmultiplegenomes.RAST.CDS.2373.
- H2O + NAD+ + histl_L → 2 H+ + NADH + L-Histidine in the cytosol. L histidinal NAD plus oxidoreductase (EC 1.1.1.23), encoded by Psychrobacter_cryohalolentis_S24_bc20__testmultiplegenomes.RAST.CDS.2373.
- L-Histidine → Ammonium + Urocanate in the cytosol. L histidine ammonia lyase urocanate forming (EC 4.3.1.3), encoded by Psychrobacter_cryohalolentis_S24_bc20__testmultiplegenomes.RAST.CDS.2099 or Psychrobacter_cryohalolentis_S24_bc20__testmultiplegenomes.RAST.CDS.1023.
- H2O + NAD+ + Imidazole-4-acetaldehyde → 2 H+ + NADH + Imidazole-4-acetate in the cytosol. Imidazole acetaldehyde NAD plus oxidoreductase (EC 1.2.1.3), encoded by Psychrobacter_cryohalolentis_S24_bc20__testmultiplegenomes.RAST.CDS.1997 or Psychrobacter_cryohalolentis_S24_bc20__testmultiplegenomes.RAST.CDS.1132 or Psychrobacter_cryohalolentis_S24_bc20__testmultiplegenomes.RAST.CDS.1202.

Genes: Psychrobacter_cryohalolentis_S24_bc20__testmultiplegenomes.RAST.CDS.709, Psychrobacter_cryohalolentis_S24_bc20__testmultiplegenomes.RAST.CDS.2374, Psychrobacter_cryohalolentis_S24_bc20__testmultiplegenomes.RAST.CDS.2373, Psychrobacter_cryohalolentis_S24_bc20__testmultiplegenomes.RAST.CDS.2099, Psychrobacter_cryohalolentis_S24_bc20__testmultiplegenomes.RAST.CDS.1023, Psychrobacter_cryohalolentis_S24_bc20__testmultiplegenomes.RAST.CDS.2100, Psychrobacter_cryohalolentis_S24_bc20__testmultiplegenomes.RAST.CDS.1022, Psychrobacter_cryohalolentis_S24_bc20__testmultiplegenomes.RAST.CDS.1021, Psychrobacter_cryohalolentis_S24_bc20__testmultiplegenomes.RAST.CDS.2101, Psychrobacter_cryohalolentis_S24_bc20__testmultiplegenomes.RAST.CDS.2097, Psychrobacter_cryohalolentis_S24_bc20__testmultiplegenomes.RAST.CDS.1025, Psychrobacter_cryohalolentis_S24_bc20__testmultiplegenomes.RAST.CDS.2372, Psychrobacter_cryohalolentis_S24_bc20__testmultiplegenomes.RAST.CDS.1337, Psychrobacter_cryohalolentis_S24_bc20__testmultiplegenomes.RAST.CDS.2622, Psychrobacter_cryohalolentis_S24_bc20__testmultiplegenomes.RAST.CDS.2496, Psychrobacter_cryohalolentis_S24_bc20__testmultiplegenomes.RAST.CDS.1997, Psychrobacter_cryohalolentis_S24_bc20__testmultiplegenomes.RAST.CDS.1132, Psychrobacter_cryohalolentis_S24_bc20__testmultiplegenomes.RAST.CDS.1202, Psychrobacter_cryohalolentis_S24_bc20__testmultiplegenomes.RAST.CDS.2621, Psychrobacter_cryohalolentis_S24_bc20__testmultiplegenomes.RAST.CDS.2571, Psychrobacter_cryohalolentis_S24_bc20__testmultiplegenomes.RAST.CDS.2603